Ubiquinone and other terpenoid-quinone biosynthesis in Metamycoplasma hominis ATCC 27545
Subsystem of 1267000.5 (emmamglass/Bacterial_Pathogens_GENRE_Database), a genome-scale metabolic model of Metamycoplasma hominis ATCC 27545. It holds 3 reactions and 2 genes.
The model file names no subsystems; reactions are grouped by the subsystem or pathway that their identifiers have in BiGG, VMH, KEGG or MetaCyc, so a group may be only a fragment of its pathway.
Gene identifiers with a prefix, such as baml:BAM5036_0756, appear to be sequence matches in KEGG and can belong to other species.

1. Nadh:Menaquinone Oxidoreductase (rxn11156_c), EC 1.6.5.2
   mql7 + NADH + H+ <-> Menaquinol + NAD  (cytosol)
   Genes: baml:BAM5036_0756

2. Nadh:Phylloquinone Oxidoreductase (rxn11994_c), EC 1.6.5.2
   Vitamin K1 + AH2 <-> Phytonadiol + A  (cytosol)
   Genes: baml:BAM5036_0756

3. Tyrosine Transaminase (rxn37937_c), EC 2.6.1.1, 2.6.1.5, 2.6.1.57
   2-Oxoglutarate + L-Tyrosine <-> p-hydroxyphenylpyruvate + L-Glutamate  (cytosol)
   Genes: mdv:C5Q96_00430